One subsystem of 1316412.3 (emmamglass/Bacterial_Pathogens_GENRE_Database), a genome-scale metabolic model of Streptococcus sp. HSISS3: 5 reactions and 4 genes.
The model file names no subsystems; reactions are grouped by the subsystem or pathway that their identifiers have in BiGG, VMH, KEGG or MetaCyc, so a group may be only a fragment of its pathway.
Identifiers like stj:SALIVA_0837 are KEGG genes, often of other species, which seem to stand in for this genome's matching genes.

1. HISTIDPHOS-RXN, EC 3.1.3.15
   L-histidinol-phosphate + H2O -> L-Histidinol + Phosphate  (cytosol)
   Genes: stj:SALIVA_0837

2. GLUTAMIDOTRANS-RXN, EC 2.4.2.-, 4.1.3.-, 4.3.2.10
   phosphoribulosylformimino-AICAR-phosphate + L-Glutamine -> D-erythro-imidazol-glycerol-phosphate + L-Glutamate + H+ + AICAR  (cytosol)
   Genes: rsy:RSUY_05230

3. Phosphoribosyl-Atp Pyrophosphatase, EC 3.6.1.31
   Phosphoribosyl-ATP + H2O -> Phosphoribosyl-AMP + PPi + 2 H+  (cytosol)
   Genes: stf:Ssal_01315

4. 1-(5-phospho-D-ribosyl)-AMP 1,6-hydrolase, EC 3.5.4.19
   H2O + Phosphoribosyl-AMP <-> phosphoribosylformiminoaicar-phosphate  (cytosol)
   Genes: strs:SSAL8618_04505

5. L-Histidine Carboxy-Lyase (Histamine-Forming), EC 4.1.1.22, 4.1.1.28
   H+ + L-Histidine -> Histamine + CO2  (cytosol)

Subsystem: Histidine metabolism